434924.5 (emmamglass/PATHGENN): Arginine and proline metabolism
Organism: Coxiella burnetii CbuK_Q154
17 reactions and 12 genes.
The model file names no subsystems; reactions are grouped by the subsystem or pathway that their identifiers have in BiGG, VMH, KEGG or MetaCyc, so a group may be only a fragment of its pathway.
Gene identifiers with a prefix, such as gma:AciX8_1967, appear to be sequence matches in KEGG and can belong to other species.

1. L-Ornithine:2-oxo-acid aminotransferase (rxn33315_c), EC 2.6.1.13
   2-Oxoglutarate + Ornithine <-> L-Glutamate5-semialdehyde + L-Glutamate  (cytosol)
   Genes: gma:AciX8_1967

2. L-erythro-4-Hydroxyglutamate:2-oxoglutarate aminotransferase (rxn32253_c), EC 2.6.1.1, 2.6.1.23
   (2S,4R)-2-amino-4-hydroxypentanedioate + 2-Oxoglutarate <-> (2R)-2-hydroxy-4-oxopentanedioate + L-Glutamate  (cytosol)
   Genes: cbd:CBUD_1545

3. L-Glutamate 5-semialdehyde:NAD+ oxidoreductase (rxn33820_c), EC 1.2.1.88, 1.5.1.12
   H2O + NAD + L-Glutamate5-semialdehyde <-> NADH + L-Glutamate + 2 H+  (cytosol)
   Genes: cbc:CbuK_1626

4. HPROa (rxn30397_c), EC 1.5.1.2
   trans-4-Hydroxy-L-proline + NAD <-> 3-Hydroxy-L-1-pyrroline-5-carboxylate + NADH + 2 H+  (cytosol)
   Genes: cbd:CBUD_2189

5. L-hydroxyproline dehydrogenase (NADP) (rxn30398_c), EC 1.5.1.2
   NADP + trans-4-Hydroxy-L-proline <-> NADPH + 2 H+ + 3-Hydroxy-L-1-pyrroline-5-carboxylate  (cytosol)
   Genes: cbd:CBUD_2189

6. L-erythro-4-Hydroxyglutamate:NAD+ oxidoreductase (rxn03424_c), EC 1.5.1.12, 1.5.99.8
   4-Hydroxy-L-glutamate + NADH + 2 H+ <-> L-4-Hydroxyglutamatesemialdehyde + H2O + NAD  (cytosol)
   Genes: cbc:CbuK_1626

7. Agmatinase (rxn33452_c), EC 3.5.3.11
   Agmatine + H2O -> Urea + Putrescine  (cytosol)
   Genes: cbu:CBU_0720

8. Acetyl-Coa:Putrescine N-Acetyltransferase (rxn00855_c), EC 2.3.1.57
   Putrescine + Acetyl-CoA -> N-Acetylputrescine + CoA + H+  (cytosol)
   Genes: cbg:CbuG_0343

9. Putrescine:oxygen oxidoreductase (deaminating) (rxn20638_c), EC 1.4.3.10, 1.4.3.22
   H2O + O2 + Putrescine -> 4-Aminobutanal + NH3 + H2O2  (cytosol)
   Genes: tpr:Tpau_0682

10. AtPAO1 (rxn17248_c), EC 1.5.3.16, 1.5.3.17
   Spermine + H2O + O2 -> Spermidine + 3-Aminopropanal + H2O2  (cytosol)
   Genes: cbd:CBUD_1418

11. Polyamine:Oxygen Oxidoreductase (3-Aminopropanal Or 3-Acetamidopropanal-Forming) (rxn22384_c), EC 1.5.3.17
   H2O + O2 + Spermidine -> H2O2 + Putrescine + 3-Aminopropanal  (cytosol)
   Genes: cbd:CBUD_1418

12. 4-Guanidinobutanamide amidohydrolase (rxn38142_c), EC 3.5.1.4
   4-Guanidinobutanamide + H2O -> 4-Guanidinobutanoate + NH3  (cytosol)
   Genes: lagg:B0E33_10030

13. Ornithine Decarboxylase (rxn31977_c), EC 4.1.1.17
   Ornithine + H+ -> CO2 + Putrescine  (cytosol)
   Genes: nsh:GXM_10276 or cbc:CbuK_1538

14. L-Ornithine Ammonia-Lyase (Cyclizing; L-Proline-Forming) (rxn00471_c), EC 4.3.1.12
   Ornithine -> L-Proline + NH3  (cytosol)
   Genes: cbc:CbuK_0280

15. 1-pyrroline-5-carboxylate reductase (rxn38909_c), EC 1.5.1.2
   L-Proline + NADP <-> 1-Pyrroline-5-carboxylate + NADPH + 2 H+  (cytosol)
   Genes: cbd:CBUD_2189

16. 1-pyrroline-5-carboxylate reductase (rxn38910_c), EC 1.5.1.2
   NAD + L-Proline <-> NADH + 2 H+ + 1-Pyrroline-5-carboxylate  (cytosol)
   Genes: cbd:CBUD_2189

17. L-Arginine iminohydrolase (rxn00395_c), EC 3.5.3.6
   H2O + L-Arginine -> NH3 + Citrulline  (cytosol)